Phenylalanine metabolism in Corynebacterium ulcerans 0102
Subsystem of Path2Models BMID000000142169, a genome-scale metabolic model of Corynebacterium ulcerans 0102. It holds 6 reactions and 5 genes.
The model assigns no subsystems; reactions are grouped by the KEGG pathway of their KEGG reaction, so a group may be only a fragment of its pathway. Arrows are two-way because the pipeline did not curate directions.

reaction | equation | compartment | EC | gene rule | PMID
MNXR32168_i: L-Phenylalanine:2-oxoglutarate aminotransferase | 2-oxoglutarate + L-phenylalanine <=> keto-phenylpyruvate + L-glutamate | intracellular | 2.6.1.1, 2.6.1.24, 2.6.1.42, 2.6.1.5, 2.6.1.57, 2.6.1.58, 2.6.1.60, 2.6.1.7, 2.6.1.9 | CULC0102_0164 or CULC0102_1596 or CULC0102_1712 | -
MNXR7121_i: L-phenylalanine:NAD+ oxidoreductase (deaminating) | H2O + NAD(+) + L-phenylalanine <=> H(+) + NADH(2-) + NH4(+) + keto-phenylpyruvate | intracellular | 1.4.1.20, 1.4.1.9 | CULC0102_0164 or CULC0102_1596 or CULC0102_1712 | -
MNXR10200_i: L-Phenylalanine:oxygen oxidoreductase (deaminating) | H2O + dioxygen + L-phenylalanine <=> NH4(+) + keto-phenylpyruvate + hydrogen peroxide | intracellular | 1.4.3.2 | CULC0102_0164 or CULC0102_1596 or CULC0102_1712 | -
MNXR8072_i: L-phenylalanine:pyruvate aminotransferase | pyruvate + L-phenylalanine <=> keto-phenylpyruvate + L-alanine zwitterion | intracellular | 2.6.1.58 | CULC0102_0164 or CULC0102_1596 or CULC0102_1712 | -
MNXR3787_i: N-Benzoylglycine amidohydrolase | benzoate + glycine <=> N-benzoylglycine + H2O | intracellular | 3.5.1.32 | CULC0102_1581 | -
MNXR60329_i: (3S)-3-hydroxyacyl-CoA hydro-lyase | H2O + 2,3-didehydroadipoyl-CoA <=> 3-hydroxyadipyl-CoA | intracellular | 4.2.1.17 | CULC0102_0763 | -

Genes: CULC0102_0164, CULC0102_1596, CULC0102_1712, CULC0102_1581, CULC0102_0763